Proteus_mirabilis_HI4320_SEED_model (emmamglass/reconstructor): Exchange and demand reactions
Organism: Proteus mirabilis HI4320
89 reactions.

Boundary reactions, extracellular_0, both ways: H+; Fumarate; Succinate; L-methionine R-oxide; Pb; Glycine; PPi; Putrescine; Salicin; L-Proline; Na+; Cd2+; Cbl; GLUM; D-Fructose; Glycerol-3-phosphate; H2O; L-Glutamate; Ubiquinone-8; Ubiquinol-8; Cu2+; D-Mannitol; NH3; Xanthosine; L-Arginine; Ornithine; Maltose; Nicotinamide ribonucleotide; Glycerol; L-Methionine; Zn2+; fe3; Palmitate; Sucrose; Dulcose; D-Serine; GABA; L-Serine; PAN; D-Methionine; L-Aspartate; N-Acetyl-D-glucosamine; L-Alanine; Ursin; XAN; L-Asparagine; Phenylpropanoate; Citrate; Sorbitol; D-Alanine; Cytosine; Mg; L-Malate; D-Mannose; L-Lysine; Phosphate; L-Tryptophan; Sulfate; Myristic acid; Co2+; L-Methionine S-oxide; 2-Oxoglutarate; Hg2+; D-Glucose; Fe(III)dicitrate; TRHL; H2S2O3; L-Tyrosine; Mn2+; O2; Choline; Uracil; ocdca; Thiamin; L-Phenylalanine; Carnitine; gamma-butyrobetaine; CO2; Cl-; Ca2+; Folate; L-Isoleucine; K+; Spermidine; Heme; Menaquinone 7.
Boundary reactions, cytosol_0, both ways: 4-5-dihydroxy-2-3-pentanedione; S-Adenosyl-4-methylthio-2-oxobutanoate; Biomass.